glutathione-mediated detoxification II in an organism or community that the file does not name
Subsystem of L_lactis_3A (DriesClose/Validation-PaRMMoSaHN), a genome-scale metabolic model of an organism or community that the file does not name. It holds 7 reactions and 3 genes.

1. L-Cysteine hydrogen-sulfide-lyase (deaminating; pyruvate-forming), EC 4.4.1.1, 4.2.1.15
   H2O + L-Cysteine => H+ + Pyruvate + NH3 + H2S  (cytosol)
   Genes: EABAIN_00305 or EABAIN_04230 or EABAIN_10765

2. L-Cystine L-Cysteine-lyase (deaminating), EC 4.4.1.1, 4.2.1.15
   H2O + L-Cystine <=> Pyruvate + NH3 + Thiocysteine  (cytosol)
   Genes: EABAIN_00305 or EABAIN_04230 or EABAIN_10765

3. Cystathionine L-homocysteine-lyase (deaminating), EC 4.4.1.13, 4.4.1.6, 4.4.1.8
   H2O + Cystathionine => Pyruvate + NH3 + Homocysteine  (cytosol)
   Genes: EABAIN_00305 or EABAIN_04230

4. Selenocystathionine L-homocysteine-lyase (deaminating), EC 4.4.1.13, 4.4.1.6, 4.4.1.8
   H2O + Selenocystathionine => Pyruvate + NH3 + Selenohomocysteine  (cytosol)
   Genes: EABAIN_00305 or EABAIN_04230

5. S-Alkyl-L-cysteine alkylthiol-lyase (deaminating), EC 4.4.1.13, 4.4.1.6, 4.4.1.8
   H2O + H+ + S-Alkyl-L-cysteine => Pyruvate + NH3 + Alkyl thiol  (cytosol)
   Genes: EABAIN_00305 or EABAIN_04230

6. RS-CH2-CH(NH3+)COO- thiol-lyase (deaminating), EC 4.4.1.13, 4.4.1.6, 4.4.1.8
   H2O + H+ + S-Aryl-L-cysteine => Pyruvate + NH3 + RSH  (cytosol)
   Genes: EABAIN_00305 or EABAIN_04230

7. L-cystathionine L-homocysteine-lyase (deaminating; pyruvate-forming), EC 4.4.1.13, 4.4.1.6, 4.4.1.8
   H2O + (2R)-2-azaniumyl-4-{[(2R)-2-azaniumyl-2-carboxylatoethyl]sulfanyl}butanoate => Pyruvate + NH3 + Homocysteine  (cytosol)
   Genes: EABAIN_00305 or EABAIN_04230

Genes: EABAIN_00305, EABAIN_04230, EABAIN_10765